Unassigned in Brevibacillus brevis NBRC 100599
Subsystem of AGORA 1.03 Brevibacillus brevis NBRC 100599, a genome-scale metabolic model of Brevibacillus brevis NBRC 100599. It holds 6 reactions and 13 genes.

- ATP + H+ + propionate => Propinol adenylate + Diphosphate in the cytosol. Propanoate:CoA ligase (AMP-forming) irreversible, encoded by g.1051.peg.1142.
- Propinol adenylate + CoA <=> AMP + H+ + Propanoyl-CoA in the cytosol. Propinol Adenylate:Coa Ligase (AMP-Forming) Ec:6.2.1.17 Ec:6.2.1.1, encoded by g.1051.peg.1142.
- D-Glyceraldehyde + H2O + NAD+ <=> D-glycerate + 2 H+ + NADH in the cytosol. D-Glyceraldehyde:NAD+ Oxidoreductase Ec:1.2.1.3, encoded by g.1051.peg.5671 or g.1051.peg.1909 or g.1051.peg.2096 or g.1051.peg.4097 or g.1051.peg.5066 or g.1051.peg.4944 or g.1051.peg.3927 or g.1051.peg.3538 or g.1051.peg.5056 or g.1051.peg.2317.
- ATP + D-glycerate => 3-Phospho-D-glycerate + ADP + H+ in the cytosol. ATP:(R)-Glycerate 3-Phosphotransferase Ec:2.7.1.31, encoded by g.1051.peg.3125.
- Isocitrate + NADP+ <=> oxalatosuccinate(3-) + H+ + NADPH in the cytosol. Isocitrate:NADP+ Oxidoreductase (Decarboxylating) Ec:1.1.1.42, encoded by g.1051.peg.134.
- oxalatosuccinate(3-) + H+ => 2-Oxoglutarate + CO2 in the cytosol. Oxalosuccinate:NADP+ Oxidoreductase (Decarboxylating) Ec:1.1.1.42, encoded by g.1051.peg.134.

Genes: g.1051.peg.134, g.1051.peg.1142, g.1051.peg.3125, g.1051.peg.5671, g.1051.peg.1909, g.1051.peg.2096, g.1051.peg.4097, g.1051.peg.5066, g.1051.peg.4944, g.1051.peg.3927, g.1051.peg.3538, g.1051.peg.5056, g.1051.peg.2317